Sulfur cycle - Streptomyces lincolnensis
KEGG pathway sls01320
Organism: Streptomyces lincolnensis (Prokaryotes > Bacteria > Actinomycetota > Streptomyces)
Genes are placed on KEGG's reference pathway by orthology. The organism may not use every step.
Class: Pathway map

Sulfur is one of the six most common chemical elements CHNOPS that constitute living organisms. This map shows a biogeochemical cycle of sulfur compounds and how different microorganisms are responsible for chemical transformations under different environments including atmospheric, hydrospheric and lithospheric environments. Details of chemical reactions and responsible enzymes are shown in map00920 for Sulfur metabolism. Here chemical transformations are represented by KEGG modules, including sulfur reduction from elemental sulfur to hydrogen sulfide by sulfur-reducing bacteria and archaea, sulfide oxidation from hydrogen sulfide to elemental sulfur by sulfur-oxidizing phototrophs, sulfur oxidataion from thiosulfate to sulfate by sulfur-oxidizing chemotrophs, dissimilatory sulfate reduction by sulfate-reducing bacteria and archaea, and assimilatory sulfate reduction by both prokaryotes and eukaryotes excluding animals.

## Assimilatory sulfate reduction, sulfate => H2S (module M00176, complete in this genome)
1. Sulfate => Adenylyl sulfate. ATP + Sulfate <=> Diphosphate + Adenylyl sulfate (R00529, EC 2.7.7.4). Catalysed by sulfate adenylyltransferase subunit 1: SLINC_6591, SLINC_6836; sulfate adenylyltransferase subunit 2: SLINC_6592, SLINC_6837.
2. Adenylyl sulfate => 3'-Phosphoadenylyl sulfate. ATP + Adenylyl sulfate <=> ADP + 3'-Phosphoadenylyl sulfate (R00509, EC 2.7.1.25). Catalysed by adenylylsulfate kinase: SLINC_6593, SLINC_6838.
3. 3'-Phosphoadenylyl sulfate => Sulfite. Thioredoxin + 3'-Phosphoadenylyl sulfate <=> Thioredoxin disulfide + Sulfite + Adenosine 3',5'-bisphosphate (R02021, EC 1.8.4.8). Catalysed by phosphoadenosine phosphosulfate reductase: SLINC_6594.
4. Sulfite => Hydrogen sulfide. Hydrogen sulfide + 3 NADP+ + 3 H2O <=> Sulfite + 3 NADPH + 3 H+ (R00858, EC 1.8.1.2). Catalysed by sulfite reductase (NADPH) flavoprotein alpha-component: SLINC_6323. Alternatively: Hydrogen sulfide + 6 Oxidized ferredoxin + 3 H2O <=> Sulfite + 6 Reduced ferredoxin + 6 H+ (R00859, EC 1.8.7.1). Catalysed by sulfite reductase (ferredoxin): SLINC_6596.

## Modules complete in this genome
Assimilatory sulfate reduction, sulfate => H2S (M00176)
